Arginine and proline metabolism in Rhodobacter capsulatus (strain ATCC BAA-309 / NBRC 16581 / SB1003)
Subsystem of Path2Models BMID000000141391, a genome-scale metabolic model of Rhodobacter capsulatus (strain ATCC BAA-309 / NBRC 16581 / SB1003). It holds 58 reactions and 91 genes.
The model assigns no subsystems; reactions are grouped by the KEGG pathway of their KEGG reaction, so a group may be only a fragment of its pathway. Arrows are two-way because the pipeline did not curate directions.

reaction | equation | compartment | EC | gene rule | PMID
2-(Nomega-L-arginino)succinate arginine-lyase (fumarate-forming) | L-argininium(1+) + fumarate(2-) <=> (N(omega)-L-arginino)succinate(1-) | intracellular | 4.3.2.1 | argH [RCAP_rcc03174] or argH [RCAP_rcp00154] or MetaCyc_GJIY_3740_MONOMER or MetaCyc_GJIY_3218_MONOMER | -
L-Citrulline:L-aspartate ligase (AMP-forming) | H(+) + diphosphate(3-) + AMP + (N(omega)-L-arginino)succinate(1-) <=> L-citrulline zwitterion + ATP + L-aspartate(1-) | intracellular | 6.3.4.5 | RCAP_RS01080 [RCAP_rcc00208] or MetaCyc_GJIY_217_MONOMER | -
Carbamoyl-phosphate:L-ornithine carbamoyltransferase | H(+) + L-citrulline zwitterion + phosphate <=> L-ornithinium(1+) + carbamoyl phosphate(2-) | intracellular | 2.1.3.3 | MetaCyc_GJIY_3177_MONOMER | -
L-Arginine amidinohydrolase | H2O + L-argininium(1+) <=> L-ornithinium(1+) + urea | intracellular | 3.5.3.1 | rocF [RCAP_rcc02114] or MetaCyc_GJIY_2142_MONOMER | -
N2-Acetyl-L-ornithine:L-glutamate N-acetyltransferase | L-ornithinium(1+) + N-acetyl-L-glutamate(2-) <=> N(2)-acetyl-L-ornithine zwitterion + L-glutamate | intracellular | 2.3.1.35 | argJ [RCAP_rcc00218] or MetaCyc_GJIY_227_MONOMER | -
N2-Acetyl-L-ornithine:2-oxoglutarate aminotransferase | 2-oxoglutarate + N(2)-acetyl-L-ornithine zwitterion <=> 2-acetamido-5-oxopentanoate + L-glutamate | intracellular | 2.6.1.11 | RCAP_RS15490 [RCAP_rcc03135] or MetaCyc_GJIY_3178_MONOMER | -
N-acetyl-L-glutamate-5-semialdehyde:NADP+ 5-oxidoreductase (phosphrylating) | H(+) + N-acetyl-L-gamma-glutamyl phosphate(3-) + NADPH <=> 2-acetamido-5-oxopentanoate + NADP(+) + phosphate | intracellular | 1.2.1.38 | argC [RCAP_rcc00553] or MetaCyc_GJIY_564_MONOMER | -
(S)-1-pyrroline-5-carboxylate:NADP+ oxidoreductase | 2 H2O + (S)-1-pyrroline-5-carboxylate + NADP(+) <=> H(+) + NADPH + L-glutamate | intracellular | 1.5.1.12 | putA [RCAP_rcc02647] or MetaCyc_GJIY_2683_MONOMER | -
L-Glutamate:ammonia ligase (ADP-forming) | H(+) + L-glutamine zwitterion + ADP + phosphate <=> NH4(+) + ATP + L-glutamate | intracellular | 6.3.1.2 | RCAP_RS01930 [RCAP_rcc00378] or RCAP_RS06805 [RCAP_rcc01377] or glnA [RCAP_rcc01674] or RCAP_RS13755 [RCAP_rcc02777] or RCAP_RS13765 [RCAP_rcc02780] or MetaCyc_GJIY_389_MONOMER or MetaCyc_GJIY_1395_MONOMER or MetaCyc_GJIY_1699_MONOMER or MetaCyc_GJIY_2815_MONOMER or MetaCyc_GJIY_2818_MONOMER | -
(S)-1-pyrroline-5-carboxylate:NAD+ oxidoreductase | 2 H2O + (S)-1-pyrroline-5-carboxylate + NAD(+) <=> H(+) + NADH(2-) + L-glutamate | intracellular | 1.5.1.-, 1.5.1.12 | putA [RCAP_rcc02647] | -
acetyl-CoA:L-glutamate N-acetyltransferase | H(+) + CoA + N-acetyl-L-glutamate(2-) <=> acetyl-CoA(4-) + L-glutamate | intracellular | 2.1.4.1, 2.3.1.1 | argJ [RCAP_rcc00218] or arsN2 [RCAP_rcc02061] or MetaCyc_GJIY_227_MONOMER | -
L-erythro-4-hydroxyglutamate:2-oxoglutarate aminotransferase | 2-oxoglutarate + 4-hydroxy-L-glutamate(1-) <=> L-glutamate + D-4-hydroxy-2-oxoglutarate | intracellular | 2.6.1.1, 2.6.1.23 | RCAP_RS07285 [RCAP_rcc01471] or RCAP_RS13260 [RCAP_rcc02677] or RCAP_RS15620 [RCAP_rcc03161] | -
D-Aspartate:2-oxoglutarate aminotransferase | 4-hydroxy-L-glutamate(1-) + oxaloacetate <=> D-4-hydroxy-2-oxoglutarate + D-aspartate(1-) | intracellular | 2.6.1.21 | RCAP_RS15620 [RCAP_rcc03161] or RCAP_RS07285 [RCAP_rcc01471] or RCAP_RS13260 [RCAP_rcc02677] | -
D-4-Hydroxy-2-oxoglutarate glyoxylate-lyase | pyruvate + glyoxylate <=> D-4-hydroxy-2-oxoglutarate | intracellular | 4.1.1.3, 4.1.2.14, 4.1.3.16 | madB [RCAP_rcp00132] or RCAP_RS11920 [RCAP_rcc02412] | -
L-Glutamate 5-semialdehyde:NAD+ oxidoreductase | H2O + L-glutamic 5-semialdehyde zwitterion + NAD(+) <=> 2 H(+) + NADH(2-) + L-glutamate | intracellular | 1.5.1.12 | putA [RCAP_rcc02647] | -
ATP:L-glutamate 5-phosphotransferase | ATP + L-glutamate <=> L-gamma-glutamyl phosphate(2-) + ADP | intracellular | 2.7.2.11 | proB [RCAP_rcc02295] or MetaCyc_GJIY_2323_MONOMER | -
L-glutamate-5-semialdehyde:NADP+ 5-oxidoreductase (phosphorylating) | H(+) + L-gamma-glutamyl phosphate(2-) + NADPH <=> L-glutamic 5-semialdehyde zwitterion + NADP(+) + phosphate | intracellular | 1.2.1.41 | RCAP_RS14835 [RCAP_rcc03001] or MetaCyc_GJIY_3041_MONOMER | -
R03314 | H(+) + H2O + (S)-1-pyrroline-5-carboxylate <=> L-glutamic 5-semialdehyde zwitterion | intracellular | - | - | -
L-Proline:NADP+ 5-oxidoreductase | 2 H(+) + (S)-1-pyrroline-5-carboxylate + NADPH <=> L-proline + NADP(+) | intracellular | 1.5.1.2 | RCAP_RS05545 [RCAP_rcc01108] or proC [RCAP_rcc01148] or putA [RCAP_rcc02647] or MetaCyc_GJIY_1128_MONOMER or MetaCyc_GJIY_1168_MONOMER | -
trans-4-Hydroxy-L-proline:NADP+ 5-oxidoreductase | H(+) + H(+) + NADPH + 1-pyrroline-3-hydroxy-5-carboxylate <=> NADP(+) + trans-4-hydroxy-L-proline zwitterion | intracellular | 1.5.1.12, 1.5.1.2 | RCAP_RS05545 [RCAP_rcc01108] or proC [RCAP_rcc01148] | -
trans-4-Hydroxy-L-proline:NAD+ 5-oxidoreductase | H(+) + H(+) + NADH(2-) + 1-pyrroline-3-hydroxy-5-carboxylate <=> NAD(+) + trans-4-hydroxy-L-proline zwitterion | intracellular | 1.5.1.12, 1.5.1.2 | RCAP_RS05545 [RCAP_rcc01108] or proC [RCAP_rcc01148] | -
trans-4-Hydroxy-L-proline:(acceptor) oxidoreductase | H(+) + FADH2 + 1-pyrroline-3-hydroxy-5-carboxylate <=> trans-4-hydroxy-L-proline zwitterion + FAD | intracellular | 1.5.-.-, 1.5.1.12, 1.5.99.8 | RCAP_RS05545 [RCAP_rcc01108] or proC [RCAP_rcc01148] | -
L-Proline:NAD+ 5-oxidoreductase | H(+) + H(+) + NADH(2-) + (S)-1-pyrroline-5-carboxylate <=> L-proline + NAD(+) | intracellular | 1.5.1.2, 1.5.99.8 | RCAP_RS05545 [RCAP_rcc01108] or proC [RCAP_rcc01148] or putA [RCAP_rcc02647] | -
L-1-Pyrroline-3-hydroxy-5-carboxylate:NAD+ oxidoreductase | 2 H2O + NAD(+) + 1-pyrroline-3-hydroxy-5-carboxylate <=> H(+) + NADH(2-) + 4-hydroxy-L-glutamate(1-) | intracellular | 1.5.1.-, 1.5.1.12 | putA [RCAP_rcc02647] or MetaCyc_GJIY_2683_MONOMER | -
L-1-Pyrroline-3-hydroxy-5-carboxylate:NADP+ oxidoreductase | 2 H2O + NADP(+) + 1-pyrroline-3-hydroxy-5-carboxylate <=> H(+) + 4-hydroxy-L-glutamate(1-) + NADPH | intracellular | 1.5.1.12 | putA [RCAP_rcc02647] | -
L-erythro-4-Hydroxyglutamate:NAD+ oxidoreductase | H2O + L-4-hydroxyglutamate semialdehyde + NAD(+) <=> 2 H(+) + NADH(2-) + 4-hydroxy-L-glutamate(1-) | intracellular | 1.5.1.12, 1.5.99.8 | putA [RCAP_rcc02647] | -
R07417 | H(+) + H(+) + NADH(2-) + 4-(L-gamma-glutamylamino)butanoate <=> gamma-glutamyl-gamma-aminobutyraldehyde + H2O + NAD(+) | intracellular | 1.2.1.- | RCAP_RS12110 [RCAP_rcc02448] | -
R07415 | gamma-L-glutamylputrescinium(1+) + H2O + dioxygen <=> gamma-glutamyl-gamma-aminobutyraldehyde + NH4(+) + hydrogen peroxide | intracellular | 1.4.3.- | RCAP_RS13770 [RCAP_rcc02781] | -
R07418 | 2 H(+) + 4-(L-gamma-glutamylamino)butanoate + NADPH <=> gamma-glutamyl-gamma-aminobutyraldehyde + H2O + NADP(+) | intracellular | 1.2.1.- | RCAP_RS12110 [RCAP_rcc02448] | -
4-Aminobutyraldehyde:NAD+ oxidoreductase | H2O + 4-ammoniobutanal + NADP(+) <=> 2 H(+) + 4-aminobutanoate + NADPH | intracellular | 1.2.1.3 | RCAP_RS01450 [RCAP_rcc00282] or RCAP_RS02745 [RCAP_rcc00544] or amaB [RCAP_rcc01470] or RCAP_RS10010 [RCAP_rcc02015] | -
4-aminobutanal:NAD+ 1-oxidoreductase | H2O + 4-ammoniobutanal + NAD(+) <=> 2 H(+) + NADH(2-) + 4-aminobutanoate | intracellular | 1.2.1.-, 1.2.1.19, 1.2.1.3 | RCAP_RS01450 [RCAP_rcc00282] or RCAP_RS02745 [RCAP_rcc00544] or amaB [RCAP_rcc01470] or RCAP_RS10010 [RCAP_rcc02015] | -
4-(Glutamylamino)butanoate amidohydrolase | 4-(L-gamma-glutamylamino)butanoate + H2O <=> 4-aminobutanoate + L-glutamate | intracellular | 3.5.1.94 | MetaCyc_GJIY_1522_MONOMER | -
L-Glutamine amidohydrolase | H2O + L-glutamine zwitterion <=> NH4(+) + L-glutamate | intracellular | 1.4.1.13, 1.4.7.1, 3.5.1.2, 3.5.1.38, 4.3.3.6, 6.3.5.4, 6.3.5.5 | RCAP_RS01930 [RCAP_rcc00378] or RCAP_RS06805 [RCAP_rcc01377] or glnA [RCAP_rcc01674] or RCAP_RS13755 [RCAP_rcc02777] or RCAP_RS13765 [RCAP_rcc02780] or MetaCyc_GJIY_169_MONOMER or MetaCyc_GJIY_171_MONOMER or MetaCyc_GJIY_542_MONOMER or MetaCyc_GJIY_1259_MONOMER | -
L-glutamate:NAD+ oxidoreductase (deaminating) | H2O + NAD(+) + L-glutamate <=> H(+) + NADH(2-) + NH4(+) + 2-oxoglutarate | intracellular | 1.4.1.2, 1.4.1.3, 1.4.1.4 | gltB [RCAP_rcc00161] or RCAP_RS00850 [RCAP_rcc00163] or RCAP_RS07285 [RCAP_rcc01471] or RCAP_RS12530 [RCAP_rcc02529] or RCAP_RS13260 [RCAP_rcc02677] | -
L-Glutamate:NADP+ oxidoreductase (deaminating) | H2O + NADP(+) + L-glutamate <=> H(+) + NH4(+) + 2-oxoglutarate + NADPH | intracellular | 1.4.1.13, 1.4.1.2, 1.4.1.3, 1.4.1.4 | gltB [RCAP_rcc00161] or RCAP_RS00850 [RCAP_rcc00163] or RCAP_RS07285 [RCAP_rcc01471] or RCAP_RS12530 [RCAP_rcc02529] or RCAP_RS13260 [RCAP_rcc02677] or MetaCyc_GJIY_169_MONOMER or MetaCyc_GJIY_171_MONOMER | -
N2-succinyl-L-ornithine:2-oxoglutarate 5-aminotransferase | N(2)-succinyl-L-ornithinate(1-) + 2-oxoglutarate <=> N-succinyl-L-glutamic 5-semialdehyde(2-) + L-glutamate | intracellular | 2.6.1.81 | MetaCyc_GJIY_3178_MONOMER | -
N-succinyl-L-glutamate amidohydrolase | succinate(2-) + L-glutamate <=> N-(3-carboxylatopropanoyl)-L-glutamate(3-) + H2O | intracellular | 3.5.1.96 | - | -
N-succinyl-L-glutamate 5-semialdehyde:NAD+ oxidoreductase | 2 H(+) + NADH(2-) + N-(3-carboxylatopropanoyl)-L-glutamate(3-) <=> N-succinyl-L-glutamic 5-semialdehyde(2-) + H2O + NAD(+) | intracellular | 1.2.1.71 | MetaCyc_GJIY_291_MONOMER or MetaCyc_GJIY_555_MONOMER or MetaCyc_GJIY_1396_MONOMER | -
N4-Acetylaminobutanal:NAD+ oxidoreductase | 2 H(+) + NADH(2-) + 4-acetamidobutanoate <=> 4-acetamidobutanal + H2O + NAD(+) | intracellular | 1.2.1.3 | RCAP_RS01450 [RCAP_rcc00282] or RCAP_RS02745 [RCAP_rcc00544] or amaB [RCAP_rcc01470] or RCAP_RS10010 [RCAP_rcc02015] or MetaCyc_GJIY_291_MONOMER or MetaCyc_GJIY_555_MONOMER or MetaCyc_GJIY_1396_MONOMER or MetaCyc_GJIY_2045_MONOMER or MetaCyc_GJIY_2477_MONOMER | -
Urea amidohydrolase | 2 H(+) + urea + H2O <=> CO(2) + 2 NH4(+) | intracellular | 3.5.1.5 | RCAP_RS06085 [RCAP_rcc01218] or RCAP_RS06090 [RCAP_rcc01219] or ureC [RCAP_rcc01220] or MetaCyc_GJIY_1239_MONOMER or MetaCyc_GJIY_1240_MONOMER or MetaCyc_GJIY_1241_MONOMER | -
L-ornithine carboxy-lyase (putrescine-forming) | H(+) + L-ornithinium(1+) <=> putrescine + CO(2) | intracellular | 4.1.1.17 | RCAP_RS02500 [RCAP_rcc00493] or MetaCyc_GJIY_504_MONOMER | -
carboxyspermidine carboxy-lyase (spermidine-forming) | H(+) + carboxyspermidine <=> spermidine(3+) + CO(2) | intracellular | 4.1.1.-, 4.1.1.96 | RCAP_RS01070 [RCAP_rcc00206] | -
carboxynorspermidine carboxy-lyase (norspermidine-forming) | H(+) + carboxynorspermidine <=> CO(2) + bis(3-azaniumylpropyl)azanium | intracellular | 4.1.1.-, 4.1.1.96 | RCAP_RS01070 [RCAP_rcc00206] or MetaCyc_GJIY_215_MONOMER | -
ATP:carbamate phosphotransferase | 2 H(+) + carbamoyl phosphate(2-) + ADP <=> CO(2) + NH4(+) + ATP | intracellular | 2.7.2.2 | - | -
L-arginine carboxy-lyase (agmatine-forming) | H(+) + L-argininium(1+) <=> CO(2) + agmatinium(2+) | intracellular | 4.1.1.19 | - | -
Agmatine amidinohydrolase | H2O + agmatinium(2+) <=> urea + putrescine | intracellular | 3.5.3.11 | speB [RCAP_rcc01724] or RCAP_RS11230 [RCAP_rcc02271] or MetaCyc_GJIY_1749_MONOMER or MetaCyc_GJIY_2299_MONOMER | -
putrescine:pyruvate aminotransferase | putrescine + pyruvate <=> L-alanine zwitterion + 4-ammoniobutanal | intracellular | 2.6.1.- | RCAP_RS10800 [RCAP_rcc02182] | -
Creatine amidinohydrolase | H2O + creatine zwitterion <=> urea + sarcosine | intracellular | 3.5.3.3 | RCAP_RS02195 [RCAP_rcc00431] or MetaCyc_GJIY_442_MONOMER | -
urea-1-carboxylate amidohydrolase | 3 H(+) + urea-1-carboxylate + H2O <=> 2 CO(2) + 2 NH4(+) | intracellular | 3.5.1.54 | MetaCyc_GJIY_1663_MONOMER or MetaCyc_GJIY_1664_MONOMER | -
N2-succinyl-L-arginine iminohydrolase (decarboxylating) | 2 H(+) + N(2)-(3-carboxylatopropionyl)-L-arginine(1-) + 2 H2O <=> N(2)-succinyl-L-ornithinate(1-) + CO(2) + 2 NH4(+) | intracellular | 2.6.1.69, 3.5.3.23 | - | -
L-ornithine ammonia-lyase (cyclizing; L-proline-forming) | L-ornithinium(1+) <=> L-proline + NH4(+) | intracellular | 4.3.1.12 | RCAP_RS07305 [RCAP_rcc01475] or ocd [RCAP_rcc02113] or RCAP_RS17135 [RCAP_rcc03463] or MetaCyc_GJIY_1499_MONOMER or MetaCyc_GJIY_2141_MONOMER or MetaCyc_GJIY_3514_MONOMER | -
4-Guanidinobutanamide amidohydrolase | H2O + 4-guanidiniumylbutanamide(1+) <=> 4-guanidinobutanoic acid zwitterion + NH4(+) | intracellular | 3.5.1.4 | MetaCyc_GJIY_3374_MONOMER | -
L-proline:(acceptor) oxidoreductase | H(+) + AH2 + (S)-1-pyrroline-5-carboxylate <=> L-proline + an oxidized electron acceptor | intracellular | 1.5.99.8 | putA [RCAP_rcc02647] or RCAP_RS05545 [RCAP_rcc01108] or proC [RCAP_rcc01148] | -
R00135 | H2O + a peptide <=> L-proline + a peptide | intracellular | 3.4.11.5 | pip [RCAP_rcc00211] or RCAP_RS05440 [RCAP_rcc01087] or pip [RCAP_rcc02274] | -
N2-Acetyl-L-ornithine amidohydrolase | H2O + N(2)-acetyl-L-ornithine zwitterion <=> L-ornithinium(1+) + acetate | intracellular | 3.5.1.14, 3.5.1.16 | argJ [RCAP_rcc00218] or MetaCyc_GJIY_302_MONOMER | -
ATP:N-acetyl-L-glutamate 5-phosphotransferase | ATP + N-acetyl-L-glutamate(2-) <=> N-acetyl-L-gamma-glutamyl phosphate(3-) + ADP | intracellular | 2.7.2.8 | argB [RCAP_rcc00341] or MetaCyc_GJIY_351_MONOMER | -
N-Methylimidazolidine-2,4-dione amidohydrolase (ATP-hydrolysing) | 2 H(+) + N-carbamoylsarcosinate + ADP + phosphate <=> N-methylhydantoin + 2 H2O + ATP | intracellular | 3.5.2.14 | RCAP_RS06610 [RCAP_rcc01336] | -
Creatinine amidohydrolase | creatinine + H2O <=> creatine zwitterion | intracellular | 3.5.2.10 | - | -